One subsystem of EMBL GEMs Paenibacillus daejeonensis DSM 15491, a genome-scale metabolic model of Paenibacillus daejeonensis DSM 15491: 118 reactions and 115 genes.
The model file names no subsystems; reactions are grouped by the subsystem or pathway that their identifiers have in BiGG, VMH, KEGG or MetaCyc, so a group may be only a fragment of its pathway.

reaction | equation | compartment | EC | gene rule | PMID
Acyl-carrier protein synthase | Apoprotein + Coenzyme A => Acyl carrier protein + H+ + Adenosine 3',5'-bisphosphate | cytosol | 2.7.8.7 | WP_020619674.1 | -
4-amino-4-deoxychorismate synthase | Chorismate + L-Glutamine => 4-amino-4-deoxychorismate + L-Glutamate | cytosol | 2.6.1.85 | WP_020620867.1 and WP_020620868.1 | -
4-aminobenzoate synthase | 4-amino-4-deoxychorismate => 4-Aminobenzoate + H+ + Pyruvate | cytosol | 4.1.3.38 | WP_020620869.1 or WP_063824353.1 | -
Dihydropteroate synthase | 4-Aminobenzoate + 6-hydroxymethyl-dihydropterin pyrophosphate => Dihydropteroate + Diphosphate | cytosol | 2.5.1.15 | WP_020620870.1 | -
Dihydrofolate synthase | ATP + Dihydropteroate + L-Glutamate => ADP + 7,8-Dihydrofolate + H+ + Phosphate | cytosol | 6.3.2.17 | WP_020615885.1 | -
Dihydrofolate reductase | 7,8-Dihydrofolate + H+ + Nicotinamide adenine dinucleotide phosphate - reduced <=> Nicotinamide adenine dinucleotide phosphate + 5,6,7,8-Tetrahydrofolate | cytosol | 1.5.1.3 | WP_020616282.1 or WP_020620736.1 | -
1-deoxy-D-xylulose 5-phosphate synthase | Glyceraldehyde 3-phosphate + H+ + Pyruvate => CO2 + 1-deoxy-D-xylulose 5-phosphate | cytosol | 2.2.1.7 | WP_020616780.1 | -
1-deoxy-D-xylulose reductoisomerase | 1-deoxy-D-xylulose 5-phosphate + H+ + Nicotinamide adenine dinucleotide phosphate - reduced => 2-C-methyl-D-erythritol 4-phosphate + Nicotinamide adenine dinucleotide phosphate | cytosol | 1.1.1.267 | WP_020615249.1 | -
2-C-methyl-D-erythritol 4-phosphate cytidylyltransferase | 2-C-methyl-D-erythritol 4-phosphate + CTP + H+ => 4-(cytidine 5'-diphospho)-2-C-methyl-D-erythritol + Diphosphate | cytosol | 2.7.7.60 | WP_020620113.1 | -
4-(cytidine 5'-diphospho)-2-C-methyl-D-erythritol kinase | 4-(cytidine 5'-diphospho)-2-C-methyl-D-erythritol + ATP => 2-phospho-4-(cytidine 5'-diphospho)-2-C-methyl-D-erythritol + ADP + H+ | cytosol | 2.7.1.148 | WP_020620821.1 | -
2-C-methyl-D-erythritol 2,4-cyclodiphosphate synthase | 2-phospho-4-(cytidine 5'-diphospho)-2-C-methyl-D-erythritol => 2-C-methyl-D-erythritol 2,4-cyclodiphosphate + CMP | cytosol | 4.6.1.12 | WP_020620114.1 | -
2C-methyl-D-erythritol 2,4 cyclodiphosphate dehydratase | 2-C-methyl-D-erythritol 2,4-cyclodiphosphate + Nicotinamide adenine dinucleotide - reduced => 1-hydroxy-2-methyl-2-(E)-butenyl 4-diphosphate + H2O + Nicotinamide adenine dinucleotide | cytosol | - | WP_026297126.1 | -
1-hydroxy-2-methyl-2-(E)-butenyl 4-diphosphate reductase (dmpp) | H+ + 1-hydroxy-2-methyl-2-(E)-butenyl 4-diphosphate + Nicotinamide adenine dinucleotide - reduced => Dimethylallyl diphosphate + H2O + Nicotinamide adenine dinucleotide | cytosol | 1.17.1.2 | WP_020616700.1 or WP_026297132.1 | -
Dimethylallyltranstransferase | Dimethylallyl diphosphate + Isopentenyl diphosphate => Geranyl diphosphate + Diphosphate | cytosol | 2.5.1.1 | WP_020620481.1 or WP_040716310.1 | -
Geranyltranstransferase | Geranyl diphosphate + Isopentenyl diphosphate => Farnesyl diphosphate + Diphosphate | cytosol | 2.5.1.10 | WP_020615921.1 or WP_020620481.1 or WP_040716310.1 | -
Octaprenyl pyrophosphate synthase | Farnesyl diphosphate + 5 Isopentenyl diphosphate => All-trans-Octaprenyl diphosphate + 5 Diphosphate | cytosol | 2.5.1.90 | - | -
1,4-dihydroxy-2-naphthoate octaprenyltransferase | 1,4-Dihydroxy-2-naphthoate + H+ + All-trans-Octaprenyl diphosphate => 2-Demethylmenaquinol 8 + CO2 + Diphosphate | cytosol | 2.5.1.74 | WP_026297077.1 or (WP_020616680.1 and WP_020616681.1) | -
S-adenosylmethione:2-demthylmenaquinole methyltransferase (menaquinone 8) | 2-Demethylmenaquinol 8 + S-Adenosyl-L-methionine => S-Adenosyl-L-homocysteine + H+ + Menaquinol 8 | cytosol | 2.1.1.163 | WP_020614940.1 | -
Isopentenyl-diphosphate D-isomerase | Isopentenyl diphosphate <=> Dimethylallyl diphosphate | cytosol | 5.3.3.2 | WP_020615916.1 or WP_020616390.1 | -
1-hydroxy-2-methyl-2-(E)-butenyl 4-diphosphate reductase (ipdp) | H+ + 1-hydroxy-2-methyl-2-(E)-butenyl 4-diphosphate + Nicotinamide adenine dinucleotide - reduced => H2O + Isopentenyl diphosphate + Nicotinamide adenine dinucleotide | cytosol | 1.17.1.2 | WP_020616700.1 or WP_026297132.1 | -
Pyridoxine 5'-phosphate synthase | 1-deoxy-D-xylulose 5-phosphate + Nicotinamide adenine dinucleotide + O-Phospho-4-hydroxy-L-threonine => CO2 + H+ + 2 H2O + Nicotinamide adenine dinucleotide - reduced + Pyridoxine 5'-phosphate + Phosphate | cytosol | - | WP_020617845.1 | -
Pyridoxine 5'-phosphate oxidase | O2 + Pyridoxine 5'-phosphate => Hydrogen peroxide + Pyridoxal 5'-phosphate | cytosol | 1.4.3.5 | WP_020620224.1 | -
D-alanine transaminase | D-Alanine + Pyridoxal 5'-phosphate => Pyridoxamine 5'-phosphate + Pyruvate | cytosol | - | - | -
Pyridoxamine 5'-phosphate oxidase | H2O + O2 + Pyridoxamine 5'-phosphate => Hydrogen peroxide + Ammonium + Pyridoxal 5'-phosphate | cytosol | 1.4.3.5 | WP_020620224.1 | -
Pyridoxal 5-phosphate phosphatase | H2O + Pyridoxal 5'-phosphate => Phosphate + Pyridoxal | cytosol | 3.1.3.74 | WP_020616074.1 or WP_020617675.1 or WP_020618162.1 | -
Pyridoxal kinase | ATP + Pyridoxal => ADP + H+ + Pyridoxal 5'-phosphate | cytosol | 2.7.1.35 | - | -
Pyridoxine 5-phosphate phosphatase | H2O + Pyridoxine 5'-phosphate => Phosphate + Pyridoxine | cytosol | 3.1.3.74 | WP_020616074.1 | -
Thiazole phosphate synthesis | ATP + L-Cysteine + 1-deoxy-D-xylulose 5-phosphate + L-Tyrosine => 4-Methyl-5-(2-phosphoethyl)-thiazole + L-Alanine + AMP + CO2 + H+ + H2O + Diphosphate + 4-Hydroxy-benzyl alcohol | cytosol | - | WP_020617562.1 or (WP_020615831.1 and WP_026297097.1) | -
Thiamine-phosphate diphosphorylase | 2-Methyl-4-amino-5-hydroxymethylpyrimidine diphosphate + 4-Methyl-5-(2-phosphoethyl)-thiazole + H+ => Diphosphate + Thiamin monophosphate | cytosol | 2.5.1.3 | WP_020617560.1 or WP_020617565.1 | -
Thiamine-phosphate kinase | ATP + Thiamin monophosphate => ADP + Thiamine diphosphate | cytosol | 2.7.4.16 | WP_020618784.1 | -
Thiazole phosphate synthesis | ATP + Dehydroglycine + 1-deoxy-D-xylulose 5-phosphate + H+ + IscS with bound sulfur + Nicotinamide adenine dinucleotide phosphate - reduced => 4-Methyl-5-(2-phosphoethyl)-thiazole + AMP + CO2 + 2 H2O + IscS sulfur acceptor protein + Nicotinamide adenine dinucleotide phosphate + Diphosphate | cytosol | - | WP_020617564.1 and WP_020617565.1 and WP_020617566.1 and WP_026297113.1 | -
ISC Cysteine desulfuration | L-Cysteine + IscS sulfur acceptor protein => L-Alanine + IscS with bound sulfur | cytosol | - | WP_026297113.1 | -
ISC [2Fe-2S] regeneration | [2Fe-1S] desulfurated iron-sulfur cluster + IscS with bound sulfur + IscU scaffold protein => 4 H+ + IscS sulfur acceptor protein + IscU with bound [2Fe-2S] cluster | cytosol | - | (WP_020615976.1 and WP_026297113.1) or (WP_020616060.1 and WP_026297113.1) | -
ISC [2Fe-2S] Synthesis II | Flavin adenine dinucleotide reduced + 2 Fe2+ + 2 IscS with bound sulfur + IscU with bound [2Fe-2S] cluster => Flavin adenine dinucleotide oxidized + 6 H+ + 2 IscS sulfur acceptor protein + IscU with two bound [2Fe-2S] clusters | cytosol | - | WP_020616060.1 and WP_026297113.1 | -
ISC [4Fe-4S] Reduction | Flavin adenine dinucleotide reduced + 2 H+ + IscU with two bound [2Fe-2S] clusters => Flavin adenine dinucleotide oxidized + IscU with bound [4Fe-4S] cluster | cytosol | - | WP_020615976.1 or (WP_020616060.1 and WP_026297113.1) | -
ISC [4Fe-4S] Transfer | 4 H+ + IscU with bound [4Fe-4S] cluster => [4Fe-4S] iron-sulfur cluster + IscU scaffold protein | cytosol | - | (WP_020615976.1 and WP_020616056.1) or (WP_020616060.1 and WP_026297113.1) | -
Iron-sulfur cluster damage (peroxide, spontaneous) | 2 [4Fe-4S] iron-sulfur cluster + 2 H+ + Hydrogen peroxide => 2 [3Fe-4S] damaged iron-sulfur cluster + 2 Fe3+ + 2 H2O | cytosol | - | none (spontaneous) | -
Iron-sulfur cluster repair | [3Fe-4S] damaged iron-sulfur cluster + Fe2+ => [4Fe-4S] iron-sulfur cluster | cytosol | - | WP_020619877.1 | -
Lipoate synthase | [4Fe-4S] iron-sulfur cluster + 2 S-Adenosyl-L-methionine + H+ + Nicotinamide adenine dinucleotide + Octanoate (protein bound) => [2Fe-2S] iron-sulfur cluster + 2 5'-Deoxyadenosine + 2 Fe2+ + Lipoate (protein bound) + 2 L-Methionine + Nicotinamide adenine dinucleotide - reduced | cytosol | - | WP_020617737.1 | -
Biotin synthase | [2Fe-2S] iron-sulfur cluster + S-Adenosyl-L-methionine + Dethiobiotin => [2Fe-1S] desulfurated iron-sulfur cluster + Biotin + 5'-Deoxyadenosine + H+ + L-Methionine | cytosol | - | - | -
Biotin synthase | Dethiobiotin + 2 Sulfur <=> Biotin + Hydrogen sulfide | cytosol | 2.8.1.6 | - | -
5'-deoxyadenosine nuclosidase | 5'-Deoxyadenosine + H2O => 5'-deoxyribose + Adenine | cytosol | - | WP_020615399.1 or WP_040716997.1 | -
Ferrochelatase | Fe2+ + Protoporphyrin => 2 H+ + Protoheme | cytosol | 4.99.1.1 | WP_020616950.1 | -
Sirohydrochlorin ferrochelatase | Fe2+ + Sirohydrochlorin => 3 H+ + Siroheme | cytosol | 4.99.1.4 | WP_020615893.1 or WP_020619437.1 | -
ISC [2Fe-2S] Transfer | 4 H+ + IscU with bound [2Fe-2S] cluster => [2Fe-2S] iron-sulfur cluster + IscU scaffold protein | cytosol | - | (WP_020615976.1 and WP_020616056.1) or (WP_020616060.1 and WP_026297113.1) | -
MoaD sulfuration (nadh, assumed) | IscS with bound sulfur + MoaD Protein with bound AMP + Nicotinamide adenine dinucleotide - reduced => AMP + IscS sulfur acceptor protein + MoaD Protein with thiocarboxylate + Nicotinamide adenine dinucleotide | cytosol | - | - | -
Molybdopterin synthase | Cyclic pyranopterin monophosphate + Cu2+ + 2 MoaD Protein with thiocarboxylate => 5 H+ + 2 MoaD Protein with carboxylate + Molybdopterin | cytosol | - | - | -
Molybdopterin synthase sulfurylase | ATP + H+ + MoaD Protein with carboxylate => MoaD Protein with bound AMP + Diphosphate | cytosol | - | WP_020615831.1 | -
Molybdopterin adenylyltransferase | ATP + H+ + Molybdopterin => Adenylated molybdopterin + Diphosphate | cytosol | 2.7.7.75 | WP_020618797.1 | -
Bis-molybdenum cofactor synthase | Molybdenum cofactor + Adenylated molybdopterin => AMP + Bis-molybdenum cofactor + Cu2+ | cytosol | - | WP_020617793.1 | -
Bis-molybdopterin guanine dinucleotide synthase (single GDP) | Bis-molybdenum cofactor + GTP + H+ => Bis-molybdopterin mono-guanine dinucleotide + Diphosphate | cytosol | - | WP_020617794.1 or WP_020619599.1 | -
Bis-molybdopterin guanine dinucleotide synthase | Bis-molybdopterin mono-guanine dinucleotide + GTP + H+ => Bis-molybdopterin guanine dinucleotide + Diphosphate | cytosol | - | WP_020617794.1 or WP_020619599.1 | -
Molybdenum cofactor synthase | 2 H+ + Molybdate + Adenylated molybdopterin => AMP + Cu2+ + H2O + Molybdenum cofactor | cytosol | - | WP_020617793.1 | -
Glutamyl-tRNA synthetase | ATP + L-Glutamate + TRNA (Glu) => AMP + L-Glutamyl-tRNA(Glu) + Diphosphate | cytosol | 6.1.1.24 | WP_020617272.1 or WP_020620115.1 | -
Glutamyl-tRNA reductase | L-Glutamyl-tRNA(Glu) + H+ + Nicotinamide adenine dinucleotide phosphate - reduced => L-Glutamate 1-semialdehyde + Nicotinamide adenine dinucleotide phosphate + TRNA (Glu) | cytosol | 1.2.1.70 | WP_020615895.1 | -
Glutamate-1-semialdehyde aminotransferase | L-Glutamate 1-semialdehyde <=> 5-Amino-4-oxopentanoate | cytosol | 5.4.3.8 | WP_020615889.1 or WP_020619717.1 | -
Porphobilinogen synthase | 2 5-Amino-4-oxopentanoate => H+ + 2 H2O + Porphobilinogen | cytosol | 4.2.1.24 | WP_020615890.1 | -
Hydroxymethylbilane synthase | H2O + 4 Porphobilinogen => Hydroxymethylbilane + 4 Ammonium | cytosol | 4.3.1.8 | WP_020615892.1 | -
Uroporphyrinogen-III synthase | Hydroxymethylbilane => H2O + Uroporphyrinogen III | cytosol | 4.2.1.75 | WP_020615891.1 | -
Uroporphyrinogen methyltransferase | 2 S-Adenosyl-L-methionine + Uroporphyrinogen III => 2 S-Adenosyl-L-homocysteine + Dihydrosirohydrochlorin + H+ | cytosol | 2.1.1.107 | WP_020615891.1 or WP_020619437.1 | -
Sirohydrochlorin dehydrogenase (NAD) | Dihydrosirohydrochlorin + Nicotinamide adenine dinucleotide => H+ + Nicotinamide adenine dinucleotide - reduced + Sirohydrochlorin | cytosol | 1.3.1.76 | WP_020615893.1 or WP_020619437.1 | -
Uroporphyrinogen decarboxylase (uroporphyrinogen III) | 4 H+ + Uroporphyrinogen III => 4 CO2 + Coproporphyrinogen III | cytosol | 4.1.1.37 | WP_020616951.1 | -
Coproporphyrinogen oxidase (O2 required) | Coproporphyrinogen III + 2 H+ + O2 => 2 CO2 + 2 H2O + Protoporphyrinogen IX | cytosol | 1.3.3.3 | WP_020615660.1 | -
Protoporphyrinogen oxidase (aerobic) | 1.5 O2 + Protoporphyrinogen IX => 3 H2O + Protoporphyrin | cytosol | 1.3.3.4 | WP_020616949.1 or WP_020619462.1 | -
Oxygen Independent coproporphyrinogen-III oxidase | 2 S-Adenosyl-L-methionine + Coproporphyrinogen III => 2 CO2 + 2 5'-Deoxyadenosine + 2 L-Methionine + Protoporphyrinogen IX | cytosol | 1.3.99.22 | WP_020616574.1 | -
O-Phospho-4-hydroxy-L-threonine:2-oxoglutarate aminotransferase | L-Glutamate + 2-Oxo-3-hydroxy-4-phosphobutanoate <=> 2-Oxoglutarate + O-Phospho-4-hydroxy-L-threonine | cytosol | 2.6.1.52 | - | -
4-amino-2-methyl-5-phosphomethylpyrimidine synthetase | 5-amino-1-(5-phospho-D-ribosyl)imidazole + H2O + Nicotinamide adenine dinucleotide => 4-Amino-2-methyl-5-phosphomethylpyrimidine + 2 Formate + 3 H+ + Nicotinamide adenine dinucleotide - reduced | cytosol | - | WP_083937994.1 | -
Phosphomethylpyrimidine kinase | 4-Amino-2-methyl-5-phosphomethylpyrimidine + ATP => 2-Methyl-4-amino-5-hydroxymethylpyrimidine diphosphate + ADP | cytosol | 2.7.4.7 | WP_020617560.1 | -
2-Methyl-4-amino-5-hydroxymethylpyrimidine diphosphatase | 2-Methyl-4-amino-5-hydroxymethylpyrimidine diphosphate + H2O => 4-Amino-2-methyl-5-phosphomethylpyrimidine + H+ + Phosphate | cytosol | - | WP_020617675.1 or WP_020618132.1 | -
Aspartate 1-decarboxylase | L-Aspartate + H+ => Beta-Alanine + CO2 | cytosol | 4.1.1.15 | WP_026297193.1 or WP_026297581.1 | -
Pantothenate synthase | Beta-Alanine + ATP + (R)-Pantoate => AMP + H+ + (R)-Pantothenate + Diphosphate | cytosol | 6.3.2.1 | WP_020616641.1 | -
Pantothenate kinase | ATP + (R)-Pantothenate => D-4'-Phosphopantothenate + ADP + H+ | cytosol | 2.7.1.33 | WP_020620863.1 | -
L-aspartate oxidase | L-Aspartate + Fumarate => H+ + Iminoaspartate + Succinate | cytosol | 1.5.99 | WP_020620422.1 | -
Quinolinate synthase | Dihydroxyacetone phosphate + Iminoaspartate => 2 H2O + Phosphate + Quinolinate | cytosol | 2.5.1.72 | WP_020620860.1 | -
Nicotinate-nucleotide diphosphorylase (carboxylating) | 2 H+ + 5-Phospho-alpha-D-ribose 1-diphosphate + Quinolinate => CO2 + Nicotinate D-ribonucleotide + Diphosphate | cytosol | 2.4.2.19 | WP_020620862.1 | -
Cyclic pyranopterin monophosphate synthase | GTP + H2O => Cyclic pyranopterin monophosphate + Diphosphate | cytosol | 4.1.99.18 | - | -
3,4-Dihydroxy-2-butanone-4-phosphate synthase | D-Ribulose 5-phosphate => 3,4-dihydroxy-2-butanone 4-phosphate + Formate + H+ | cytosol | 4.1.99.12 | WP_020616732.1 or WP_020620329.1 | -
Riboflavin synthase | 4-(1-D-Ribitylamino)-5-aminouracil + 3,4-dihydroxy-2-butanone 4-phosphate => 6,7-Dimethyl-8-(1-D-ribityl)lumazine + 2 H2O + Phosphate | cytosol | 2.5.1.78 | WP_020616731.1 or (WP_020616731.1 and WP_020616733.1) | -
Riboflavin synthase | 2 6,7-Dimethyl-8-(1-D-ribityl)lumazine => 4-(1-D-Ribitylamino)-5-aminouracil + Riboflavin | cytosol | 2.5.1.9 | WP_020616731.1 or (WP_020616731.1 and WP_020616733.1) | -
Flavin reductase (NAD) | H+ + Nicotinamide adenine dinucleotide - reduced + Riboflavin => Nicotinamide adenine dinucleotide + Reduced riboflavin | cytosol | 1.5.1.41 | WP_020617270.1 | -
Riboflavin kinase | ATP + Riboflavin => ADP + FMN + H+ | cytosol | 2.7.1.26 | WP_020615237.1 | -
FMN adenylyltransferase | ATP + FMN + H+ => Flavin adenine dinucleotide oxidized + Diphosphate | cytosol | 2.7.7.2 | WP_020615237.1 | -
FMN reductase | FMN + H+ + Nicotinamide adenine dinucleotide - reduced => Reduced FMN + Nicotinamide adenine dinucleotide | cytosol | 1.5.1.42 | WP_020614964.1 or WP_020619967.1 or WP_083938066.1 | -
FMN reductase | FMN + H+ + Nicotinamide adenine dinucleotide phosphate - reduced => Reduced FMN + Nicotinamide adenine dinucleotide phosphate | cytosol | 1.5.1.39 | WP_020614964.1 or WP_020619967.1 | -
Erythrose 4-phosphate dehydrogenase | D-Erythrose 4-phosphate + H2O + Nicotinamide adenine dinucleotide <=> 4-Phospho-D-erythronate + 2 H+ + Nicotinamide adenine dinucleotide - reduced | cytosol | 1.2.1.72 | - | -
Erythronate 4-phosphate (4per) dehydrogenase | 4-Phospho-D-erythronate + Nicotinamide adenine dinucleotide <=> H+ + Nicotinamide adenine dinucleotide - reduced + 2-Oxo-3-hydroxy-4-phosphobutanoate | cytosol | 1.1.1.290 | WP_020616717.1 | -
Glutathione oxidoreductase | Oxidized glutathione + H+ + Nicotinamide adenine dinucleotide phosphate - reduced <=> 2 Reduced glutathione + Nicotinamide adenine dinucleotide phosphate | cytosol | 1.8.1.7 | - | -
GTP cyclohydrolase I | GTP + H2O => 2-Amino-4-hydroxy-6-(erythro-1,2,3-trihydroxypropyl)dihydropteridine triphosphate + Formate + H+ | cytosol | 3.5.4.16 | WP_020619690.1 or WP_020620072.1 | -
Dihydroneopterin triphosphate pyrophosphatase | 2-Amino-4-hydroxy-6-(erythro-1,2,3-trihydroxypropyl)dihydropteridine triphosphate + H2O => Dihydroneopterin monophosphate + H+ + Diphosphate | cytosol | 3.6.1.67 | WP_020614840.1 or WP_020614952.1 or WP_020615499.1 or WP_020615929.1 or WP_020616390.1 or WP_020620491.1 | -
Dihydroneopterin monophosphate dephosphorylase | Dihydroneopterin monophosphate + H2O => Dihydroneopterin + Phosphate | cytosol | 3.6.1.- | WP_020614952.1 or WP_020615929.1 | -
Dihydroneopterin aldolase reversible | Dihydroneopterin <=> 6-hydroxymethyl dihydropterin + Glycolaldehyde | cytosol | 4.1.2.25 | WP_020614970.1 | -
6-hydroxymethyl-dihydropterin pyrophosphokinase | 6-hydroxymethyl dihydropterin + ATP => 6-hydroxymethyl-dihydropterin pyrophosphate + AMP + H+ | cytosol | 2.7.6.3 | - | -
GTP cyclohydrolase II (25drapp) | GTP + 3 H2O => 2,5-Diamino-6-(ribosylamino)-4-(3H)-pyrimidinone 5'-phosphate + Formate + 2 H+ + Diphosphate | cytosol | 3.5.4.25 | WP_020620329.1 | -
Diaminohydroxyphosphoribosylaminopryrimidine deaminase (25drapp) | 2,5-Diamino-6-(ribosylamino)-4-(3H)-pyrimidinone 5'-phosphate + H+ + H2O => 5-Amino-6-(5'-phosphoribosylamino)uracil + Ammonium | cytosol | 3.5.4.26 | WP_026297207.1 | -
5-amino-6-(5-phosphoribosylamino)uracil reductase | 5-Amino-6-(5'-phosphoribosylamino)uracil + H+ + Nicotinamide adenine dinucleotide phosphate - reduced => 5-Amino-6-(5'-phosphoribitylamino)uracil + Nicotinamide adenine dinucleotide phosphate | cytosol | 1.1.1.193 | WP_026297207.1 | -
Pyrimidine phosphatase | 5-Amino-6-(5'-phosphoribitylamino)uracil + H2O => 4-(1-D-Ribitylamino)-5-aminouracil + Phosphate | cytosol | 3.1.3.- | - | -
GTP diphosphokinase | ATP + GTP => AMP + Guanosine 3'-diphosphate 5'-triphosphate + H+ | cytosol | 2.7.6.5 | WP_020615453.1 or WP_020615836.1 or WP_020616907.1 | -
Guanosine 3'-diphosphate 5'-triphosphate 3'-diphosphatase | Guanosine 3'-diphosphate 5'-triphosphate + H2O => GTP + Diphosphate | cytosol | 3.1.7.2 | - | -
Hydroxymethylpyrimidine kinase (ATP) | 4-Amino-5-hydroxymethyl-2-methylpyrimidine + ATP => 4-Amino-2-methyl-5-phosphomethylpyrimidine + ADP + H+ | cytosol | 2.7.1.49 | WP_020617560.1 | -
Isochorismate synthase | Chorismate <=> Isochorismate | cytosol | 5.4.4.2 | - | -
Isochorismatase | H2O + Isochorismate => 2,3-Dihydro-2,3-dihydroxybenzoate + Pyruvate | cytosol | 3.3.2.1 | - | -
2,3-dihydro-2,3-dihydroxybenzoate dehydrogenase | 2,3-Dihydro-2,3-dihydroxybenzoate + Nicotinamide adenine dinucleotide <=> 2,3-Dihydroxybenzoate + H+ + Nicotinamide adenine dinucleotide - reduced | cytosol | 1.3.1.28 | WP_020614814.1 | -
2,3-dihydroxybenzoate adenylate synthase | 2,3-Dihydroxybenzoate + ATP + H+ => (2,3-Dihydroxybenzoyl)adenylate + Diphosphate | cytosol | 2.7.7.58 | - | -
Enterochelin synthase | 3 (2,3-Dihydroxybenzoyl)adenylate + 3 L-seryl-AMP => 6 AMP + Enterochelin + 6 H+ | cytosol | - | - | -
Lipoyl(octanoyl) transferase | H+ + Octanoyl-ACP (n-C8:0ACP) => Acyl carrier protein + Octanoate (protein bound) | cytosol | - | WP_020616762.1 | -
3-methyl-2-oxobutanoate hydroxymethyltransferase | 3-Methyl-2-oxobutanoate + H2O + 5,10-Methylenetetrahydrofolate => 2-Dehydropantoate + 5,6,7,8-Tetrahydrofolate | cytosol | 2.1.2.11 | WP_020616642.1 | -
2-dehydropantoate 2-reductase | 2-Dehydropantoate + H+ + Nicotinamide adenine dinucleotide phosphate - reduced => Nicotinamide adenine dinucleotide phosphate + (R)-Pantoate | cytosol | 1.1.1.169 | WP_020615595.1 or WP_020617651.1 | -
NAD diphosphatase | H2O + Nicotinamide adenine dinucleotide => AMP + 2 H+ + NMN | cytosol | 3.6.1.9 | WP_020614828.1 or WP_020619584.1 | -
Nicotinamide-nucleotide adenylyltransferase | ATP + H+ + NMN => Nicotinamide adenine dinucleotide + Diphosphate | cytosol | 2.7.7.18 | WP_020615679.1 | -
NAD kinase | ATP + Nicotinamide adenine dinucleotide => ADP + H+ + Nicotinamide adenine dinucleotide phosphate | cytosol | 2.7.1.23 | WP_020617733.1 | -
NAD synthase (nh3) | ATP + Deamino-NAD+ + Ammonium => AMP + H+ + Nicotinamide adenine dinucleotide + Diphosphate | cytosol | 6.3.1.5 | WP_020619673.1 | -
Nicotinamidase | H2O + Nicotinamide => Nicotinate + Ammonium | cytosol | 3.5.1.19 | WP_020617093.1 | -
Octanoate non-lipoylated apo domain ligase | ATP + H+ + Octanoate (n-C8:0) => AMP + Octanoate (protein bound) + Diphosphate | cytosol | - | WP_020618852.1 | -
Phosphopantothenoylcysteine decarboxylase | N-((R)-4-Phosphopantothenoyl)-L-cysteine + H+ => CO2 + Pantetheine 4'-phosphate | cytosol | 4.1.1.36 | WP_020615367.1 | -
Pantetheine-phosphate adenylyltransferase | ATP + H+ + Pantetheine 4'-phosphate => Dephospho-CoA + Diphosphate | cytosol | 2.7.7.3 | WP_020615335.1 | -
Dephospho-CoA kinase | ATP + Dephospho-CoA => ADP + Coenzyme A + H+ | cytosol | 2.7.1.24 | WP_020620603.1 | -
(L-seryl)adenylate synthase | ATP + H+ + L-Serine <=> Diphosphate + L-seryl-AMP | cytosol | - | WP_083938120.1 | -
Tyrosine lyase | S-Adenosyl-L-methionine + Nicotinamide adenine dinucleotide phosphate - reduced + L-Tyrosine => P-Cresol + 5'-Deoxyadenosine + Dehydroglycine + H+ + L-Methionine + Nicotinamide adenine dinucleotide phosphate | cytosol | 4.1.99.19 | WP_020617563.1 | -

Genes: WP_020617675.1, WP_020618132.1, WP_020615399.1, WP_040716997.1, WP_020619674.1, WP_020620869.1, WP_063824353.1, WP_020620867.1, WP_020620868.1, WP_020614940.1, WP_083937994.1, WP_026297207.1, WP_026297193.1, WP_026297581.1, WP_020620422.1, WP_020617793.1, WP_020617794.1, WP_020619599.1, WP_020620821.1, WP_020615660.1, WP_020616574.1, WP_020616732.1, WP_020620329.1, WP_020614814.1, WP_020616282.1, WP_020620736.1, WP_020615885.1, WP_026297077.1, WP_020616680.1, WP_020616681.1, WP_020614970.1, WP_020620870.1, WP_020620481.1, WP_040716310.1, WP_020616700.1, WP_026297132.1, WP_020614952.1, WP_020615929.1, WP_020614840.1, WP_020615499.1, WP_020616390.1, WP_020620491.1, WP_020620603.1, WP_020615595.1, WP_020617651.1, WP_020615249.1, WP_020616780.1, WP_020616950.1, WP_020619877.1, WP_020617270.1, WP_020615237.1, WP_020614964.1, WP_020619967.1, WP_083938066.1, WP_020615889.1, WP_020619717.1, WP_020615895.1, WP_020617272.1, WP_020620115.1, WP_020615921.1, WP_020619690.1, WP_020620072.1, WP_020615453.1, WP_020615836.1, WP_020616907.1, WP_020615892.1, WP_020617560.1, WP_020615976.1, WP_026297113.1, WP_020616060.1, WP_020616056.1, WP_020615916.1, WP_020616762.1, WP_020617737.1, WP_026297126.1, WP_020620114.1, WP_020620113.1, WP_020616642.1, WP_020618797.1, WP_020615831.1, WP_020614828.1, WP_020619584.1, WP_020617733.1, WP_020619673.1, WP_020615679.1, WP_020617093.1, WP_020620862.1, WP_020618852.1, WP_020616641.1, WP_020620224.1, WP_020617845.1, WP_020616074.1, WP_020616717.1, WP_020620863.1, WP_020615890.1, WP_020615367.1, WP_020616949.1, WP_020619462.1, WP_020615335.1, WP_020618162.1, WP_020620860.1, WP_020616731.1, WP_020616733.1, WP_083938120.1, WP_020615893.1, WP_020619437.1, WP_020617562.1, WP_026297097.1, WP_020617564.1, WP_020617565.1, WP_020617566.1, WP_020618784.1, WP_020617563.1, WP_020615891.1, WP_020616951.1

Subsystem: Cofactor and Prosthetic Group Biosynthesis